One subsystem of LLm1 (Chrats-Melkonian/mi_cheese), a genome-scale metabolic model of an organism or community that the file does not name: 134 reactions and 62 genes.
The model file names no subsystems; reactions are grouped by the subsystem or pathway that their identifiers have in BiGG, VMH, KEGG or MetaCyc, so a group may be only a fragment of its pathway.

reaction | equation | compartment | EC | gene rule | PMID
1,2 diacylglycerol transport via flipping (periplasm to cytoplasm, n-C12:0) | 1,2-Diacyl-sn-glycerol (didodecanoyl, n-C12:0) [periplasm] -> 1,2-Diacyl-sn-glycerol (didodecanoyl, n-C12:0) [cytosol] | several | - | - | -
1,2 diacylglycerol transport via flipping (periplasm to cytoplasm, n-C14:0) | 1,2-Diacyl-sn-glycerol (ditetradecanoyl, n-C14:0) [periplasm] -> 1,2-Diacyl-sn-glycerol (ditetradecanoyl, n-C14:0) [cytosol] | several | - | - | -
1,2 diacylglycerol transport via flipping (periplasm to cytoplasm, n-C14:1) | 1,2-Diacyl-sn-glycerol (ditetradec-7-enoyl, n-C14:1) [periplasm] -> 1,2-Diacyl-sn-glycerol (ditetradec-7-enoyl, n-C14:1) [cytosol] | several | - | - | -
1,2 diacylglycerol transport via flipping (periplasm to cytoplasm, n-C16:0) | 1,2-Diacyl-sn-glycerol (dihexadecanoyl, n-C16:0) [periplasm] -> 1,2-Diacyl-sn-glycerol (dihexadecanoyl, n-C16:0) [cytosol] | several | - | - | -
1,2 diacylglycerol transport via flipping (periplasm to cytoplasm, n-C16:1) | 1,2-Diacyl-sn-glycerol (dihexadec-9-enoyl, n-C16:1) [periplasm] -> 1,2-Diacyl-sn-glycerol (dihexadec-9-enoyl, n-C16:1) [cytosol] | several | - | - | -
1,2 diacylglycerol transport via flipping (periplasm to cytoplasm, n-C18:0) | 1,2-Diacyl-sn-glycerol (dioctadecanoyl, n-C18:0) [periplasm] -> 1,2-Diacyl-sn-glycerol (dioctadecanoyl, n-C18:0) [cytosol] | several | - | - | -
1,2 diacylglycerol transport via flipping (periplasm to cytoplasm, n-C18:1) | 1,2-Diacyl-sn-glycerol (dioctadec-11-enoyl, n-C18:1) [periplasm] -> 1,2-Diacyl-sn-glycerol (dioctadec-11-enoyl, n-C18:1) [cytosol] | several | - | - | -
1,4-alpha-D-glucan transport via ABC system (periplasm) | ATP [cytosol] + H2O [cytosol] + 1,4-alpha-D-glucan [periplasm] -> 1,4-alpha-D-glucan [cytosol] + ADP [cytosol] + H+ [cytosol] + Phosphate [cytosol] | several | - | - | -
2-Acyl-sn-glycero-3-phosphoethanolamine (n-C12:0) transporter via facilitated diffusion (periplasm) | 2-Acyl-sn-glycero-3-phosphoethanolamine (n-C12:0) [periplasm] -> 2-Acyl-sn-glycero-3-phosphoethanolamine (n-C12:0) [cytosol] | several | - | - | -
2-Acyl-sn-glycero-3-phosphoethanolamine (n-C14:0) transporter via facilitated diffusion (periplasm) | 2-Acyl-sn-glycero-3-phosphoethanolamine (n-C14:0) [periplasm] -> 2-Acyl-sn-glycero-3-phosphoethanolamine (n-C14:0) [cytosol] | several | - | - | -
2-Acyl-sn-glycero-3-phosphoethanolamine (n-C14:1) transporter via facilitated diffusion (periplasm) | 2-Acyl-sn-glycero-3-phosphoethanolamine (n-C14:1) [periplasm] -> 2-Acyl-sn-glycero-3-phosphoethanolamine (n-C14:1) [cytosol] | several | - | - | -
2-Acyl-sn-glycero-3-phosphoethanolamine (n-C16:1) transporter via facilitated diffusion (periplasm) | 2-Acyl-sn-glycero-3-phosphoethanolamine (n-C16:1) [periplasm] -> 2-Acyl-sn-glycero-3-phosphoethanolamine (n-C16:1) [cytosol] | several | - | - | -
2-Acyl-sn-glycero-3-phosphoethanolamine (n-C18:0) transporter via facilitated diffusion (periplasm) | 2-Acyl-sn-glycero-3-phosphoethanolamine (n-C18:0) [periplasm] -> 2-Acyl-sn-glycero-3-phosphoethanolamine (n-C18:0) [cytosol] | several | - | - | -
2-Acyl-sn-glycero-3-phosphoethanolamine (n-C18:1) transporter via facilitated diffusion (periplasm) | 2-Acyl-sn-glycero-3-phosphoethanolamine (n-C18:1) [periplasm] -> 2-Acyl-sn-glycero-3-phosphoethanolamine (n-C18:1) [cytosol] | several | - | - | -
2-Acyl-sn-glycero-3-phosphoglycerol (n-C12:0) transporter via facilitated diffusion (periplasm) | 2-Acyl-sn-glycero-3-phosphoglycerol (n-C12:0) [periplasm] -> 2-Acyl-sn-glycero-3-phosphoglycerol (n-C12:0) [cytosol] | several | - | - | -
2-Acyl-sn-glycero-3-phosphoglycerol (n-C14:0) transporter via facilitated diffusion (periplasm) | 2-Acyl-sn-glycero-3-phosphoglycerol (n-C14:0) [periplasm] -> 2-Acyl-sn-glycero-3-phosphoglycerol (n-C14:0) [cytosol] | several | - | - | -
2-Acyl-sn-glycero-3-phosphoglycerol (n-C14:1) transporter via facilitated diffusion (periplasm) | 2-Acyl-sn-glycero-3-phosphoglycerol (n-C14:1) [periplasm] -> 2-Acyl-sn-glycero-3-phosphoglycerol (n-C14:1) [cytosol] | several | - | - | -
2-Acyl-sn-glycero-3-phosphoglycerol (n-C16:0) transporter via facilitated diffusion (periplasm) | 2-Acyl-sn-glycero-3-phosphoglycerol (n-C16:0) [periplasm] -> 2-Acyl-sn-glycero-3-phosphoglycerol (n-C16:0) [cytosol] | several | - | - | -
2-Acyl-sn-glycero-3-phosphoglycerol (n-C16:1) transporter via facilitated diffusion (periplasm) | 2-Acyl-sn-glycero-3-phosphoglycerol (n-C16:1) [periplasm] -> 2-Acyl-sn-glycero-3-phosphoglycerol (n-C16:1) [cytosol] | several | - | - | -
2-Acyl-sn-glycero-3-phosphoglycerol (n-C18:0) transporter via facilitated diffusion (periplasm) | 2-Acyl-sn-glycero-3-phosphoglycerol (n-C18:0) [periplasm] -> 2-Acyl-sn-glycero-3-phosphoglycerol (n-C18:0) [cytosol] | several | - | - | -
2-Acyl-sn-glycero-3-phosphoglycerol (n-C18:1) transporter via facilitated diffusion (periplasm) | 2-Acyl-sn-glycero-3-phosphoglycerol (n-C18:1) [periplasm] -> 2-Acyl-sn-glycero-3-phosphoglycerol (n-C18:1) [cytosol] | several | - | - | -
2DHGLCNkt tpp | H+ [periplasm] + 2-Dehydro-D-gluconate [periplasm] -> H+ [cytosol] + 2-Dehydro-D-gluconate [cytosol] | several | - | - | -
D Glycerate 2 phosphate phosphate antiporter periplasm | Phosphate [cytosol] + D-Glycerate 2-phosphate [periplasm] -> D-Glycerate 2-phosphate [cytosol] + Phosphate [periplasm] | several | - | CHCC10675_ID_27_82 | -
3 Phospho D glycerate phosphate antiporter periplasm | Phosphate [cytosol] + 3-Phospho-D-glycerate [periplasm] -> 3-Phospho-D-glycerate [cytosol] + Phosphate [periplasm] | several | - | CHCC10675_ID_27_82 | -
4 hydroxyphenylacetate transport in via proton symport periplasm | H+ [periplasm] + 4-Hydroxyphenylacetate [periplasm] -> H+ [cytosol] + 4-Hydroxyphenylacetate [cytosol] | several | - | CHCC10675_ID_11_94 | -
Adenine transport via proton symport (reversible) (periplasm) | Adenine [periplasm] + H+ [periplasm] <-> Adenine [cytosol] + H+ [cytosol] | several | - | CHCC10675_ID_56_5 | -
L-alanine transport via ABC system (periplasm) | ATP [cytosol] + H2O [cytosol] + L-Alanine [periplasm] -> ADP [cytosol] + L-Alanine [cytosol] + H+ [cytosol] + Phosphate [cytosol] | several | - | CHCC10675_ID_39_20 | -
D-alanyl-D-alanine (DalaDala) transport via ABC system (periplasm) | ATP [cytosol] + H2O [cytosol] + D-Alanyl-D-alanine [periplasm] -> ADP [cytosol] + D-Alanyl-D-alanine [cytosol] + H+ [cytosol] + Phosphate [cytosol] | several | - | CHCC10675_ID_17_4 and CHCC10675_ID_17_5 | -
L-alanine transport in via proton symport (periplasm) | L-Alanine [periplasm] + H+ [periplasm] -> L-Alanine [cytosol] + H+ [cytosol] | several | - | CHCC10675_ID_16_14 | -
L-arabinose transport via proton antiport (periplasm) | L-Arabinose [cytosol] + H+ [periplasm] -> H+ [cytosol] + L-Arabinose [periplasm] | several | - | CHCC10675_ID_16_38 | -
Arsenite transporter via sodium antiport (periplasm) | Arsenite [cytosol] + Sodium [periplasm] -> Sodium [cytosol] + Arsenite [periplasm] | several | - | - | -
Arsenite efflux via ATP hydrolysis (periplasm) | Arsenite [cytosol] + ATP [cytosol] + H2O [cytosol] -> ADP [cytosol] + H+ [cytosol] + Phosphate [cytosol] + Arsenite [periplasm] | several | 3.6.3.16 | - | -
Arsenate reversible transport via symport (periplasm) | H+ [periplasm] + Arsenate [periplasm] <-> Arsenate [cytosol] + H+ [cytosol] | several | - | - | -
L-aspartate transport via ABC system (periplasm) | ATP [cytosol] + H2O [cytosol] + L-Aspartate [periplasm] -> ADP [cytosol] + L-Aspartate [cytosol] + H+ [cytosol] + Phosphate [cytosol] | several | 3.6.3.21 | CHCC10675_ID_22_77 or CHCC10675_ID_67_8 | -
Beta-alanine transport in via proton symport (periplasm) | Beta-Alanine [periplasm] + H+ [periplasm] -> Beta-Alanine [cytosol] + H+ [cytosol] | several | - | CHCC10675_ID_16_14 | -
Cadmium (Cd+2) transport out via proton antiport (periplasm) | Cadmium [cytosol] + H+ [periplasm] + Potassium [periplasm] -> H+ [cytosol] + Potassium [cytosol] + Cadmium [periplasm] | several | - | CHCC10675_ID_16_84 | -
L-Cysteinylglycine (Cys-Gly) transport via ABC system (periplasm) | ATP [cytosol] + H2O [cytosol] + Cys-Gly [periplasm] -> ADP [cytosol] + Cys-Gly [cytosol] + H+ [cytosol] + Phosphate [cytosol] | several | - | CHCC10675_ID_17_4 and CHCC10675_ID_17_5 | -
Cobalt transport out via proton antiporter (periplasm) | Co2+ [cytosol] + H+ [periplasm] + Potassium [periplasm] -> H+ [cytosol] + Potassium [cytosol] + Co2+ [periplasm] | several | - | CHCC10675_ID_16_84 | -
L-carnitine outward transport (H+ antiport) | L-Carnitine [periplasm] + H+ [periplasm] <-> L-Carnitine [cytosol] + H+ [cytosol] | several | - | - | -
Cytidine transport in via proton symport (periplasm) | Cytidine [periplasm] + H+ [periplasm] <-> Cytidine [cytosol] + H+ [cytosol] | several | - | - | -
D-alanine transport in via proton symport (periplasm) | D-Alanine [periplasm] + H+ [periplasm] -> D-Alanine [cytosol] + H+ [cytosol] | several | - | CHCC10675_ID_16_14 | -
D-arabinose transport via proton antiport (periplasm) | H+ [periplasm] + D Arabinose [cytosol] -> H+ [cytosol] + D Arabinose [periplasm] | several | - | CHCC10675_ID_16_38 or CHCC10675_ID_29_60 | -
D-serine transport in via proton symport (periplasm) | H+ [periplasm] + D-Serine [periplasm] -> H+ [cytosol] + D-Serine [cytosol] | several | - | CHCC10675_ID_16_14 | -
Iron (III) transport via ABC system (GTP) (periplasm) | GTP [cytosol] + H2O [cytosol] + Fe3+ [periplasm] -> Fe3+ [cytosol] + GDP [cytosol] + H+ [cytosol] + Phosphate [cytosol] | several | - | CHCC10675_ID_16_18 | -
Enterochelin transport2 via ABC system periplasm | ATP [cytosol] + Enterochelin [cytosol] + H2O [cytosol] -> ADP [cytosol] + H+ [cytosol] + Phosphate [cytosol] + Enterochelin [periplasm] | several | - | CHCC10675_ID_45_21 | -
D-galactose transport via ABC system (periplasm) | ATP [cytosol] + H2O [cytosol] + D-Galactose [periplasm] -> ADP [cytosol] + D-Galactose [cytosol] + H+ [cytosol] + Phosphate [cytosol] | several | 3.6.3.17 | CHCC10675_ID_28_20 or CHCC10675_ID_49_21 or (CHCC10675_ID_28_20 and CHCC10675_ID_49_21) | -
D-glucose transport via ABC system (periplasm) | ATP [cytosol] + H2O [cytosol] + D-Glucose [periplasm] -> ADP [cytosol] + D-Glucose [cytosol] + H+ [cytosol] + Phosphate [cytosol] | several | 3.6.3.17 | CHCC10675_ID_18_103 | -
L-glutamine transport via ABC system (periplasm) | ATP [cytosol] + H2O [cytosol] + L-Glutamine [periplasm] -> ADP [cytosol] + L-Glutamine [cytosol] + H+ [cytosol] + Phosphate [cytosol] | several | 3.6.3.21 | CHCC10675_ID_16_93 or CHCC10675_ID_39_20 or CHCC10675_ID_55_3 | -
L-glutamate transport via ABC system (periplasm) | ATP [cytosol] + H2O [cytosol] + L-Glutamate [periplasm] -> ADP [cytosol] + L-Glutamate [cytosol] + H+ [cytosol] + Phosphate [cytosol] | several | 3.6.3.21 | CHCC10675_ID_22_77 or CHCC10675_ID_67_8 | -
4-aminobutyrate/glutamate antiport (periplasm) | 4-Aminobutanoate [cytosol] + L-Glutamate [periplasm] <-> L-Glutamate [cytosol] + 4-Aminobutanoate [periplasm] | several | - | CHCC10675_ID_45_39 | -
Glycine betaine transport via ABC system (periplasm) | ATP [cytosol] + H2O [cytosol] + Glycine betaine [periplasm] -> ADP [cytosol] + Glycine betaine [cytosol] + H+ [cytosol] + Phosphate [cytosol] | several | - | CHCC10675_ID_16_91 or CHCC10675_ID_32_12 | -
Glycine transport in via proton symport (periplasm) | Glycine [periplasm] + H+ [periplasm] -> Glycine [cytosol] + H+ [cytosol] | several | - | CHCC10675_ID_16_14 | -
H2O transport via diffusion (periplasm) | H2O [periplasm] <-> H2O [cytosol] | several | - | none (spontaneous) | -
L-histidine transport via ABC system (periplasm) | ATP [cytosol] + H2O [cytosol] + L-Histidine [periplasm] -> ADP [cytosol] + H+ [cytosol] + L-Histidine [cytosol] + Phosphate [cytosol] | several | 3.6.3.21 | CHCC10675_ID_31_8 or CHCC10675_ID_32_13 or CHCC10675_ID_39_20 or CHCC10675_ID_55_3 | -
L-histidine reversible transport via proton symport (periplasm) | H+ [periplasm] + L-Histidine [periplasm] <-> H+ [cytosol] + L-Histidine [cytosol] | several | - | CHCC10675_ID_39_16 | -
L-isoleucine transport via ABC system (periplasm) | ATP [cytosol] + H2O [cytosol] + L-Isoleucine [periplasm] -> ADP [cytosol] + H+ [cytosol] + L-Isoleucine [cytosol] + Phosphate [cytosol] | several | - | CHCC10675_ID_39_20 | -
L-isoleucine reversible transport via proton symport (periplasm) | H+ [periplasm] + L-Isoleucine [periplasm] <-> H+ [cytosol] + L-Isoleucine [cytosol] | several | - | - | -
Lactose transport via proton aniport (periplasm) | Lactose [cytosol] + H+ [periplasm] -> H+ [cytosol] + Lactose [periplasm] | several | - | CHCC10675_ID_16_38 | -
L-leucine transport via ABC system (periplasm) | ATP [cytosol] + H2O [cytosol] + L-Leucine [periplasm] -> ADP [cytosol] + H+ [cytosol] + L-Leucine [cytosol] + Phosphate [cytosol] | several | - | CHCC10675_ID_39_20 | -
Methanesulfonate transport via ABC system (periplasm) | ATP [cytosol] + H2O [cytosol] + Methanesulfonate [periplasm] -> ADP [cytosol] + H+ [cytosol] + Methanesulfonate [cytosol] + Phosphate [cytosol] | several | - | CHCC10675_ID_49_21 | -
Nickel transport out via antiport (periplasm) | Nickel [cytosol] + H+ [periplasm] + Potassium [periplasm] -> H+ [cytosol] + Potassium [cytosol] + Nickel [periplasm] | several | - | CHCC10675_ID_16_84 | -
NMN permease (periplasm) | NMN [periplasm] -> NMN [cytosol] | several | - | CHCC10675_ID_40_11 | -
Oxalate:Formate antiporter (periplasm) | Formate [cytosol] + Oxalate [periplasm] <-> Oxalate [cytosol] + Formate [periplasm] | several | - | CHCC10675_ID_20_12 | -
Phosphatidate transport via ABC system (n-C12:0, periplasm) | ATP [cytosol] + H2O [cytosol] + 1,2-didodecanoyl-sn-glycerol 3-phosphate [cytosol] -> ADP [cytosol] + H+ [cytosol] + Phosphate [cytosol] + 1,2-didodecanoyl-sn-glycerol 3-phosphate [periplasm] | several | - | CHCC10675_ID_16_131 | -
Phosphatidate transport via ABC system (n-C14:0, periplasm) | ATP [cytosol] + H2O [cytosol] + 1,2-ditetradecanoyl-sn-glycerol 3-phosphate [cytosol] -> ADP [cytosol] + H+ [cytosol] + Phosphate [cytosol] + 1,2-ditetradecanoyl-sn-glycerol 3-phosphate [periplasm] | several | - | CHCC10675_ID_16_131 | -
Phosphatidate transport via ABC system (n-C14:1, periplasm) | ATP [cytosol] + H2O [cytosol] + 1,2-ditetradec-7-enoyl-sn-glycerol 3-phosphate [cytosol] -> ADP [cytosol] + H+ [cytosol] + Phosphate [cytosol] + 1,2-ditetradec-7-enoyl-sn-glycerol 3-phosphate [periplasm] | several | - | CHCC10675_ID_16_131 | -
Phosphatidate transport via ABC system (n-C16:0, periplasm) | ATP [cytosol] + H2O [cytosol] + 1,2-dihexadecanoyl-sn-glycerol 3-phosphate [cytosol] -> ADP [cytosol] + H+ [cytosol] + Phosphate [cytosol] + 1,2-dihexadecanoyl-sn-glycerol 3-phosphate [periplasm] | several | - | CHCC10675_ID_16_131 | -
Phosphatidate transport via ABC system (n-C16:1, periplasm) | ATP [cytosol] + H2O [cytosol] + 1,2-dihexadec-9-enoyl-sn-glycerol 3-phosphate [cytosol] -> ADP [cytosol] + H+ [cytosol] + Phosphate [cytosol] + 1,2-dihexadec-9-enoyl-sn-glycerol 3-phosphate [periplasm] | several | - | CHCC10675_ID_16_131 | -
Phosphatidate transport via ABC system (n-C18:0, periplasm) | ATP [cytosol] + H2O [cytosol] + 1,2-dioctadecanoyl-sn-glycerol 3-phosphate [cytosol] -> ADP [cytosol] + H+ [cytosol] + Phosphate [cytosol] + 1,2-dioctadecanoyl-sn-glycerol 3-phosphate [periplasm] | several | - | CHCC10675_ID_16_131 | -
Phosphatidate transport via ABC system (n-C18:1, periplasm) | ATP [cytosol] + H2O [cytosol] + 1,2-dioctadec-11-enoyl-sn-glycerol 3-phosphate [cytosol] -> ADP [cytosol] + H+ [cytosol] + Phosphate [cytosol] + 1,2-dioctadec-11-enoyl-sn-glycerol 3-phosphate [periplasm] | several | - | CHCC10675_ID_16_131 | -
Phosphatidylethanolamine transport via ABC system (n-C12:0, periplasm) | ATP [cytosol] + H2O [cytosol] + Phosphatidylethanolamine (didodecanoyl, n-C12:0) [cytosol] -> ADP [cytosol] + H+ [cytosol] + Phosphate [cytosol] + Phosphatidylethanolamine (didodecanoyl, n-C12:0) [periplasm] | several | - | CHCC10675_ID_16_131 | -
Phosphatidylethanolamine transport via ABC system (n-C14:0, periplasm) | ATP [cytosol] + H2O [cytosol] + Phosphatidylethanolamine (ditetradecanoyl, n-C14:0) [cytosol] -> ADP [cytosol] + H+ [cytosol] + Phosphate [cytosol] + Phosphatidylethanolamine (ditetradecanoyl, n-C14:0) [periplasm] | several | - | CHCC10675_ID_16_131 | -
Phosphatidylethanolamine transport via ABC system (n-C14:1, periplasm) | ATP [cytosol] + H2O [cytosol] + Phosphatidylethanolamine (ditetradec-7-enoyl, n-C14:1) [cytosol] -> ADP [cytosol] + H+ [cytosol] + Phosphate [cytosol] + Phosphatidylethanolamine (ditetradec-7-enoyl, n-C14:1) [periplasm] | several | - | CHCC10675_ID_16_131 | -
Phosphatidylethanolamine transport via ABC system (n-C16:0, periplasm) | ATP [cytosol] + H2O [cytosol] + Phosphatidylethanolamine (dihexadecanoyl, n-C16:0) [cytosol] -> ADP [cytosol] + H+ [cytosol] + Phosphate [cytosol] + Phosphatidylethanolamine (dihexadecanoyl, n-C16:0) [periplasm] | several | - | CHCC10675_ID_16_131 | -
Phosphatidylethanolamine transport via ABC system (n-C16:1, periplasm) | ATP [cytosol] + H2O [cytosol] + Phosphatidylethanolamine (dihexadec-9enoyl, n-C16:1) [cytosol] -> ADP [cytosol] + H+ [cytosol] + Phosphate [cytosol] + Phosphatidylethanolamine (dihexadec-9enoyl, n-C16:1) [periplasm] | several | - | CHCC10675_ID_16_131 | -
Phosphatidylethanolamine transport via ABC system (n-C18:0, periplasm) | ATP [cytosol] + H2O [cytosol] + Phosphatidylethanolamine (dioctadecanoyl, n-C18:0) [cytosol] -> ADP [cytosol] + H+ [cytosol] + Phosphate [cytosol] + Phosphatidylethanolamine (dioctadecanoyl, n-C18:0) [periplasm] | several | - | CHCC10675_ID_16_131 | -
Phosphatidylethanolamine transport via ABC system (n-C18:1, periplasm) | ATP [cytosol] + H2O [cytosol] + Phosphatidylethanolamine (dioctadec-11-enoyl, n-C18:1) [cytosol] -> ADP [cytosol] + H+ [cytosol] + Phosphate [cytosol] + Phosphatidylethanolamine (dioctadec-11-enoyl, n-C18:1) [periplasm] | several | - | CHCC10675_ID_16_131 | -
Phosphoenolpyruvate phosphate antiporter periplasm | Phosphate [cytosol] + Phosphoenolpyruvate [periplasm] -> Phosphoenolpyruvate [cytosol] + Phosphate [periplasm] | several | - | CHCC10675_ID_27_82 | -
Cellobiose transport via PEPPyr PTS | Phosphoenolpyruvate [cytosol] + Cellobiose [extracellular space] -> Pyruvate [cytosol] + 6pgg c [cytosol] | several | - | (CHCC10675_ID_10_45 and CHCC10675_ID_32_101 and CHCC10675_ID_32_102) or (CHCC10675_ID_10_41 and CHCC10675_ID_10_42 and CHCC10675_ID_10_45 and CHCC10675_ID_32_101 and CHCC10675_ID_32_102) | -
Pyruvate reversible transport via proton symport (periplasm) | H+ [periplasm] + Pyruvate [periplasm] <-> H+ [cytosol] + Pyruvate [cytosol] | several | - | - | -
Fructose transport via PEP:Pyr PTS (f6p generating) (periplasm) | Phosphoenolpyruvate [cytosol] + D-Fructose [periplasm] -> D-Fructose 6-phosphate [cytosol] + Pyruvate [cytosol] | several | - | (CHCC10675_ID_58_20 and CHCC10675_ID_58_21) or (CHCC10675_ID_58_20 and CHCC10675_ID_58_21 and CHCC10675_ID_58_22) | -
D-glucose transport via PEP:Pyr PTS (periplasm) | Phosphoenolpyruvate [cytosol] + D-Glucose [periplasm] -> D-Glucose 6-phosphate [cytosol] + Pyruvate [cytosol] | several | - | (CHCC10675_ID_58_20 and CHCC10675_ID_58_21) or (CHCC10675_ID_58_20 and CHCC10675_ID_58_21 and CHCC10675_ID_58_22) | -
Mannitol transport via PEP:Pyr PTS (periplasm) | Phosphoenolpyruvate [cytosol] + D-Mannitol [periplasm] -> D-Mannitol 1-phosphate [cytosol] + Pyruvate [cytosol] | several | - | CHCC10675_ID_32_25 | -
Salicin transport via PEPPyr  periplasm | Phosphoenolpyruvate [cytosol] + Salicin [periplasm] -> Pyruvate [cytosol] + Salicin 6-phosphate [cytosol] | several | - | CHCC10675_ID_32_149 or (CHCC10675_ID_32_149 and CHCC10675_ID_80_6) | -
Sucrose transport via PEP:Pyr  (periplasm) | Phosphoenolpyruvate [cytosol] + Sucrose [periplasm] -> Pyruvate [cytosol] + Sucrose 6-phosphate [cytosol] | several | - | CHCC10675_ID_10_57 | -
Phosphatidylglycerol transport via ABC system (n-C12:0, periplasm) | ATP [cytosol] + H2O [cytosol] + Phosphatidylglycerol (didodecanoyl, n-C12:0) [cytosol] -> ADP [cytosol] + H+ [cytosol] + Phosphate [cytosol] + Phosphatidylglycerol (didodecanoyl, n-C12:0) [periplasm] | several | - | CHCC10675_ID_16_131 | -
Phosphatidylglycerol transport via ABC system (n-C14:0, periplasm) | ATP [cytosol] + H2O [cytosol] + Phosphatidylglycerol (ditetradecanoyl, n-C14:0) [cytosol] -> ADP [cytosol] + H+ [cytosol] + Phosphate [cytosol] + Phosphatidylglycerol (ditetradecanoyl, n-C14:0) [periplasm] | several | - | CHCC10675_ID_16_131 | -
Phosphatidylglycerol transport via ABC system (n-C14:1, periplasm) | ATP [cytosol] + H2O [cytosol] + Phosphatidylglycerol (ditetradec-7-enoyl, n-C14:1) [cytosol] -> ADP [cytosol] + H+ [cytosol] + Phosphate [cytosol] + Phosphatidylglycerol (ditetradec-7-enoyl, n-C14:1) [periplasm] | several | - | CHCC10675_ID_16_131 | -
Phosphatidylglycerol transport via ABC system (n-C16:0, periplasm) | ATP [cytosol] + H2O [cytosol] + Phosphatidylglycerol (dihexadecanoyl, n-C16:0) [cytosol] -> ADP [cytosol] + H+ [cytosol] + Phosphate [cytosol] + Phosphatidylglycerol (dihexadecanoyl, n-C16:0) [periplasm] | several | - | CHCC10675_ID_16_131 | -
Phosphatidylglycerol transport via ABC system (n-C16:1, periplasm) | ATP [cytosol] + H2O [cytosol] + Phosphatidylglycerol (dihexadec-9-enoyl, n-C16:1) [cytosol] -> ADP [cytosol] + H+ [cytosol] + Phosphate [cytosol] + Phosphatidylglycerol (dihexadec-9-enoyl, n-C16:1) [periplasm] | several | - | CHCC10675_ID_16_131 | -
Phosphatidylglycerol transport via ABC system (n-C18:0, periplasm) | ATP [cytosol] + H2O [cytosol] + Phosphatidylglycerol (dioctadecanoyl, n-C18:0) [cytosol] -> ADP [cytosol] + H+ [cytosol] + Phosphate [cytosol] + Phosphatidylglycerol (dioctadecanoyl, n-C18:0) [periplasm] | several | - | CHCC10675_ID_16_131 | -
Phosphatidylglycerol transport via ABC system (n-C18:1, periplasm) | ATP [cytosol] + H2O [cytosol] + Phosphatidylglycerol (dioctadec-11-enoyl, n-C18:1) [cytosol] -> ADP [cytosol] + H+ [cytosol] + Phosphate [cytosol] + Phosphatidylglycerol (dioctadec-11-enoyl, n-C18:1) [periplasm] | several | - | CHCC10675_ID_16_131 | -
Phosphatidylglycerophosphate transport via ABC system (n-C12:0, periplasm) | ATP [cytosol] + H2O [cytosol] + Phosphatidylglycerophosphate (didodecanoyl, n-C12:0) [cytosol] -> ADP [cytosol] + H+ [cytosol] + Phosphate [cytosol] + Phosphatidylglycerophosphate (didodecanoyl, n-C12:0) [periplasm] | several | - | CHCC10675_ID_16_131 | -
Phosphatidylglycerophosphate transport via ABC system (n-C14:0, periplasm) | ATP [cytosol] + H2O [cytosol] + Phosphatidylglycerophosphate (ditetradecanoyl, n-C14:0) [cytosol] -> ADP [cytosol] + H+ [cytosol] + Phosphate [cytosol] + Phosphatidylglycerophosphate (ditetradecanoyl, n-C14:0) [periplasm] | several | - | CHCC10675_ID_16_131 | -
Phosphatidylglycerophosphate transport via ABC system (n-C14:1, periplasm) | ATP [cytosol] + H2O [cytosol] + Phosphatidylglycerophosphate (ditetradec-7-enoyl, n-C14:1) [cytosol] -> ADP [cytosol] + H+ [cytosol] + Phosphate [cytosol] + Phosphatidylglycerophosphate (ditetradec-7-enoyl, n-C14:1) [periplasm] | several | - | CHCC10675_ID_16_131 | -
Phosphatidylglycerophosphate transport via ABC system (n-C16:0, periplasm) | ATP [cytosol] + H2O [cytosol] + Phosphatidylglycerophosphate (dihexadecanoyl, n-C16:0) [cytosol] -> ADP [cytosol] + H+ [cytosol] + Phosphate [cytosol] + Phosphatidylglycerophosphate (dihexadecanoyl, n-C16:0) [periplasm] | several | - | CHCC10675_ID_16_131 | -
Phosphatidylglycerophosphate transport via ABC system (n-C16:1, periplasm) | ATP [cytosol] + H2O [cytosol] + Phosphatidylglycerophosphate (dihexadec-9-enoyl, n-C16:1) [cytosol] -> ADP [cytosol] + H+ [cytosol] + Phosphate [cytosol] + Phosphatidylglycerophosphate (dihexadec-9-enoyl, n-C16:1) [periplasm] | several | - | CHCC10675_ID_16_131 | -
Phosphatidylglycerophosphate transport via ABC system (n-C18:0, periplasm) | ATP [cytosol] + H2O [cytosol] + Phosphatidylglycerophosphate (dioctadecanoyl, n-C18:0) [cytosol] -> ADP [cytosol] + H+ [cytosol] + Phosphate [cytosol] + Phosphatidylglycerophosphate (dioctadecanoyl, n-C18:0) [periplasm] | several | - | CHCC10675_ID_16_131 | -
Phosphatidylglycerophosphate transport via ABC system (n-C18:1, periplasm) | ATP [cytosol] + H2O [cytosol] + Phosphatidylglycerophosphate (dioctadec-11-enoyl, n-C18:1) [cytosol] -> ADP [cytosol] + H+ [cytosol] + Phosphate [cytosol] + Phosphatidylglycerophosphate (dioctadec-11-enoyl, n-C18:1) [periplasm] | several | - | CHCC10675_ID_16_131 | -
Protoheme transport via ABC system (periplasm) | ATP [cytosol] + H2O [cytosol] + Protoheme [cytosol] -> ADP [cytosol] + H+ [cytosol] + Phosphate [cytosol] + Protoheme [periplasm] | several | 3.6.3.41 | CHCC10675_ID_32_128 | -
L-phenylalanine reversible transport via proton symport (periplasm) | H+ [periplasm] + L-Phenylalanine [periplasm] <-> H+ [cytosol] + L-Phenylalanine [cytosol] | several | - | CHCC10675_ID_39_16 | -
L-proline transport via ABC system (periplasm) | ATP [cytosol] + H2O [cytosol] + L-Proline [periplasm] -> ADP [cytosol] + H+ [cytosol] + Phosphate [cytosol] + L-Proline [cytosol] | several | - | CHCC10675_ID_16_91 or CHCC10675_ID_39_20 | -
L-proline reversible transport via proton symport (periplasm) | H+ [periplasm] + L-Proline [periplasm] <-> H+ [cytosol] + L-Proline [cytosol] | several | - | CHCC10675_ID_18_13 | -
Putrescine transport via ABC system (periplasm) | ATP [cytosol] + H2O [cytosol] + Putrescine [periplasm] -> ADP [cytosol] + H+ [cytosol] + Phosphate [cytosol] + Putrescine [cytosol] | several | 3.6.3.31 | CHCC10675_ID_32_12 or CHCC10675_ID_48_33 | -
D-ribose transport via ABC system (periplasm) | ATP [cytosol] + H2O [cytosol] + D-Ribose [periplasm] -> ADP [cytosol] + H+ [cytosol] + Phosphate [cytosol] + D-Ribose [cytosol] | several | 3.6.3.17 | CHCC10675_ID_28_19 or CHCC10675_ID_28_20 or CHCC10675_ID_49_21 or (CHCC10675_ID_28_20 and CHCC10675_ID_49_21) or (CHCC10675_ID_28_19 and CHCC10675_ID_29_50 and CHCC10675_ID_29_52) | -
Salmochelin S4 transport via ABC system periplasm | ATP [cytosol] + H2O [cytosol] + Salmochelin-S4 [cytosol] -> ADP [cytosol] + H+ [cytosol] + Phosphate [cytosol] + Salmochelin-S4 [periplasm] | several | - | CHCC10675_ID_45_21 | -
L-serine reversible transport via proton symport (periplasm) | H+ [periplasm] + L-Serine [periplasm] <-> H+ [cytosol] + L-Serine [cytosol] | several | - | - | -
Sulfite transport via ABC system (periplasm) | ATP [cytosol] + H2O [cytosol] + Sulfite [periplasm] -> ADP [cytosol] + H+ [cytosol] + Phosphate [cytosol] + Sulfite [cytosol] | several | - | CHCC10675_ID_85_4 | -
L-tryptophan reversible transport via proton symport (periplasm) | H+ [periplasm] + L-Tryptophan [periplasm] <-> H+ [cytosol] + L-Tryptophan [cytosol] | several | - | CHCC10675_ID_39_16 | -
L-tyrosine reversible transport via proton symport (periplasm) | H+ [periplasm] + L-Tyrosine [periplasm] <-> H+ [cytosol] + L-Tyrosine [cytosol] | several | - | CHCC10675_ID_39_16 | -
Urea transport via facilitate diffusion (periplasm) | Urea [periplasm] <-> Urea [cytosol] | several | - | - | -
L-valine transport via ABC system (periplasm) | ATP [cytosol] + H2O [cytosol] + L-Valine [periplasm] -> ADP [cytosol] + H+ [cytosol] + Phosphate [cytosol] + L-Valine [cytosol] | several | - | CHCC10675_ID_39_20 | -
L-valine reversible transport via proton symport (periplasm) | H+ [periplasm] + L-Valine [periplasm] <-> H+ [cytosol] + L-Valine [cytosol] | several | - | CHCC10675_ID_29_25 | -
D-xylose transport via ABC system (periplasm) | ATP [cytosol] + H2O [cytosol] + D-Xylose [periplasm] -> ADP [cytosol] + H+ [cytosol] + Phosphate [cytosol] + D-Xylose [cytosol] | several | - | CHCC10675_ID_32_67 | -
Zinc transport out via antiport (periplasm) | Zinc [cytosol] + H+ [periplasm] + Potassium [periplasm] -> H+ [cytosol] + Potassium [cytosol] + Zinc [periplasm] | several | - | CHCC10675_ID_16_84 | -
L-arginine transport via ABC system (periplasm) | ATP [cytosol] + H2O [cytosol] + L-Arginine [periplasm] -> ADP [cytosol] + L-Arginine [cytosol] + H+ [cytosol] + Phosphate [cytosol] | several | 3.6.3.21 | CHCC10675_ID_31_8 or CHCC10675_ID_32_13 or CHCC10675_ID_55_3 | -
Arginine/ornithine antiporter (periplasm) | Ornithine [cytosol] + L-Arginine [periplasm] <-> L-Arginine [cytosol] + Ornithine [periplasm] | several | - | CHCC10675_ID_22_115 | -
L-arginine transport out via proton antiport (cytoplasm to periplasm) | L-Arginine [cytosol] + H+ [periplasm] -> H+ [cytosol] + L-Arginine [periplasm] | several | - | - | -
Ornithine transport via ABC system (periplasm) | ATP [cytosol] + H2O [cytosol] + Ornithine [periplasm] -> ADP [cytosol] + H+ [cytosol] + Ornithine [cytosol] + Phosphate [cytosol] | several | 3.6.3.21 | CHCC10675_ID_31_8 or CHCC10675_ID_32_13 | -
Chromate transport via ABC system (periplasm) | ATP [cytosol] + H2O [cytosol] + Chromate [periplasm] -> ADP [cytosol] + H+ [cytosol] + Phosphate [cytosol] + Chromate [cytosol] | several | - | CHCC10675_ID_85_4 | -
Chromate transport out via proton antiport (cytoplasm to periplasm) | H+ [periplasm] + Chromate [cytosol] -> H+ [cytosol] + Chromate [periplasm] | several | - | - | -
L-cysteine export via ABC system (cytoplasm to periplasm) | ATP [cytosol] + L-Cysteine [cytosol] + H2O [cytosol] -> ADP [cytosol] + H+ [cytosol] + Phosphate [cytosol] + L-Cysteine [periplasm] | several | 3.6.3.21 | CHCC10675_ID_31_17 or (CHCC10675_ID_31_16 and CHCC10675_ID_31_17) | -
L-cysteine uptake via ABC system (periplasm) | ATP [cytosol] + H2O [cytosol] + L-Cysteine [periplasm] -> ADP [cytosol] + L-Cysteine [cytosol] + H+ [cytosol] + Phosphate [cytosol] | several | 3.6.3.21 | CHCC10675_ID_2_16 and CHCC10675_ID_2_17 | -
Iron (II) transport via ABC system (GTP) (periplasm) | GTP [cytosol] + H2O [cytosol] + Fe2+ [periplasm] -> Fe2+ [cytosol] + GDP [cytosol] + H+ [cytosol] + Phosphate [cytosol] | several | - | CHCC10675_ID_16_18 | -
Iron(II) transport out via antiport (periplasm) | Fe2+ [cytosol] + H+ [periplasm] + Potassium [periplasm] -> H+ [cytosol] + Potassium [cytosol] + Fe2+ [periplasm] | several | - | CHCC10675_ID_16_84 | -
Glutathione export via ABC system (cytoplasm to periplasm) | ATP [cytosol] + Reduced glutathione [cytosol] + H2O [cytosol] -> ADP [cytosol] + H+ [cytosol] + Phosphate [cytosol] + Reduced glutathione [periplasm] | several | - | CHCC10675_ID_31_17 or CHCC10675_ID_45_20 or (CHCC10675_ID_31_16 and CHCC10675_ID_31_17) | -
Reduced glutathione via ABC system (periplasm) | ATP [cytosol] + H2O [cytosol] + Reduced glutathione [periplasm] -> ADP [cytosol] + Reduced glutathione [cytosol] + H+ [cytosol] + Phosphate [cytosol] | several | - | CHCC10675_ID_16_21 and CHCC10675_ID_17_3 | -
L-lysine transport via ABC system (periplasm) | ATP [cytosol] + H2O [cytosol] + L-Lysine [periplasm] -> ADP [cytosol] + H+ [cytosol] + L-Lysine [cytosol] + Phosphate [cytosol] | several | 3.6.3.21 | CHCC10675_ID_31_8 or CHCC10675_ID_32_13 or CHCC10675_ID_55_3 | -
L-lysine transport out via proton antiport (cytoplasm to periplasm) | L-Lysine [cytosol] + H+ [periplasm] -> H+ [cytosol] + L-Lysine [periplasm] | several | - | - | -
L-lysine transport in via proton symport (periplasm) | H+ [periplasm] + L-Lysine [periplasm] -> H+ [cytosol] + L-Lysine [cytosol] | several | - | CHCC10675_ID_16_3 or CHCC10675_ID_59_1 | -
Melibiose transport in via symport (periplasm) | H+ [periplasm] + Melibiose [periplasm] -> H+ [cytosol] + Melibiose [cytosol] | several | - | CHCC10675_ID_22_65 or CHCC10675_ID_29_42 | -
Melibiose transport in via antiport (periplasm) | Melibiose [cytosol] + H+ [periplasm] -> H+ [cytosol] + Melibiose [periplasm] | several | - | CHCC10675_ID_16_38 | -
Spermidine transport via ABC system (periplasm) | ATP [cytosol] + H2O [cytosol] + Spermidine [periplasm] -> ADP [cytosol] + H+ [cytosol] + Phosphate [cytosol] + Spermidine [cytosol] | several | 3.6.3.31 | CHCC10675_ID_48_33 | -
Spermidine transport out via proton antiport (periplasm) | Spermidine [cytosol] + H+ [periplasm] -> H+ [cytosol] + Spermidine [periplasm] | several | - | CHCC10675_ID_32_106 | -

Genes: CHCC10675_ID_27_82, CHCC10675_ID_11_94, CHCC10675_ID_56_5, CHCC10675_ID_39_20, CHCC10675_ID_17_4, CHCC10675_ID_17_5, CHCC10675_ID_16_14, CHCC10675_ID_16_38, CHCC10675_ID_31_8, CHCC10675_ID_32_13, CHCC10675_ID_55_3, CHCC10675_ID_22_115, CHCC10675_ID_22_77, CHCC10675_ID_67_8, CHCC10675_ID_16_84, CHCC10675_ID_10_45, CHCC10675_ID_32_101, CHCC10675_ID_32_102, CHCC10675_ID_10_41, CHCC10675_ID_10_42, CHCC10675_ID_85_4, CHCC10675_ID_31_17, CHCC10675_ID_31_16, CHCC10675_ID_2_16, CHCC10675_ID_2_17, CHCC10675_ID_29_60, CHCC10675_ID_16_18, CHCC10675_ID_45_21, CHCC10675_ID_58_20, CHCC10675_ID_58_21, CHCC10675_ID_58_22, CHCC10675_ID_28_20, CHCC10675_ID_49_21, CHCC10675_ID_18_103, CHCC10675_ID_16_93, CHCC10675_ID_45_39, CHCC10675_ID_16_91, CHCC10675_ID_32_12, CHCC10675_ID_45_20, CHCC10675_ID_16_21, CHCC10675_ID_17_3, CHCC10675_ID_39_16, CHCC10675_ID_16_3, CHCC10675_ID_59_1, CHCC10675_ID_22_65, CHCC10675_ID_29_42, CHCC10675_ID_32_25, CHCC10675_ID_40_11, CHCC10675_ID_20_12, CHCC10675_ID_16_131, CHCC10675_ID_32_128, CHCC10675_ID_18_13, CHCC10675_ID_48_33, CHCC10675_ID_28_19, CHCC10675_ID_29_50, CHCC10675_ID_29_52, CHCC10675_ID_32_149, CHCC10675_ID_80_6, CHCC10675_ID_32_106, CHCC10675_ID_10_57, CHCC10675_ID_29_25, CHCC10675_ID_32_67

Subsystem: Transport, Inner Membrane